Cofactor and Prosthetic Group Metabolism in an organism or community that the file does not name
Subsystem of lane122s000603_bin.1.o (franciscozorrilla/soil_auxo), a genome-scale metabolic model of an organism or community that the file does not name. It holds 5 reactions and 3 genes.
The model file names no subsystems; reactions are grouped by the subsystem or pathway that their identifiers have in BiGG, VMH, KEGG or MetaCyc, so a group may be only a fragment of its pathway.

- 4-(cytidine 5'-diphospho)-2-C-methyl-D-erythritol + ATP => 2-phospho-4-(cytidine 5'-diphospho)-2-C-methyl-D-erythritol + ADP + H+ in the cytosol. 4-(cytidine 5'-diphospho)-2-C-methyl-D-erythritol kinase, no gene assigned.
- 6-hydroxymethyl dihydropterin + ATP => 6-hydroxymethyl-dihydropterin pyrophosphate + AMP + H+ in the cytosol. 6-hydroxymethyl-dihydropterin pyrophosphokinase, no gene assigned.
- Hydrogen peroxide + Reduced thioredoxin => 2 H2O + Oxidized thioredoxin in the cytosol. Hydrogen peroxide reductase (thioredoxin) (EC 1.11.1.15, 1.11.1.16), encoded by k141_7020_flag_1_multi_3_0000_len_8970_3 or (k141_249755_flag_1_multi_3_0000_len_11150_2 and k141_7020_flag_1_multi_3_0000_len_8970_3) or (k141_41360_flag_1_multi_3_0000_len_10619_11 and k141_7020_flag_1_multi_3_0000_len_8970_3).
- ATP + Thiamin => AMP + Thiamine diphosphate + H+ in the cytosol. Thiamine diphosphokinase, no gene assigned.
- H2O + O-Phospho-4-hydroxy-L-threonine => 4-Hydroxy-L-threonine + Phosphate in the cytosol. 4-Hydroxy-L-threonine synthase, no gene assigned.